Pathway: Two-component system - Leptolyngbya sp. 7M
KEGG pathway lept02020
Organism: Leptolyngbya sp. 7M (Prokaryotes > Bacteria > Cyanobacteriota > Leptolyngbya)
Projected from a reference pathway through KEGG orthologs, so not all of it need apply to this organism.
Only part of this genome's gene assignments is listed here.
Class: Environmental Information Processing > Signal transduction

## Interactions and regulation (reference wiring, genes placed by orthology)
  Orthophosphate is linked to JVX88_20575 [phoR] (relation type not given).
  Copper is linked to JVX88_33975 [cusS] (relation type not given).
  JVX88_05245 [pilS] activates JVX88_05240 [pilR] by phosphorylation.

## Genes
  glsA (JVX88_18955): glutaminase [K01425; EC 3.5.1.2]
  kdpC (JVX88_31225): potassium-transporting ATPase KdpC subunit [K01548]
  wecB (JVX88_05130): UDP-N-acetylglucosamine 2-epimerase (non-hydrolysing) [K01791; EC 5.1.3.14]
  glnA (JVX88_10680): glutamine synthetase [K01915; EC 6.3.1.2]
  JVX88_06860: polysaccharide biosynthesis/export family protein [K01991]
  JVX88_21410: polysaccharide export protein [K01991]
  dnaA (JVX88_03690): chromosomal replication initiator protein [K02313]
  JVX88_05240: sigma-54 dependent transcriptional regulator [K02667]
  JVX88_05245: PAS domain S-box protein [K02668; EC 2.7.13.3]
  JVX88_36775: methyl-accepting chemotaxis protein [K03406]
  msrP (JVX88_02360): methionine sulfoxide reductase catalytic subunit [K07147; EC 1.8.-.-]
  msrP (JVX88_34365): methionine sulfoxide reductase catalytic subunit [K07147; EC 1.8.-.-]
  JVX88_20575: hypothetical protein [K07636; EC 2.7.13.3]
  JVX88_33975: HAMP domain-containing protein [K07644; EC 2.7.13.3]
  JVX88_03000: response regulator [K11443]
